One subsystem of Path2Models BMID000000142035, a genome-scale metabolic model of Cellulosilyticum lentocellum (strain ATCC 49066 / DSM 5427 / NCIMB 11756 / RHM5): 1 reaction and 2 genes.
The model assigns no subsystems; reactions are grouped by the KEGG pathway of their KEGG reaction, so a group may be only a fragment of its pathway. Arrows are two-way because the pipeline did not curate directions.

1. urea-1-carboxylate amidohydrolase, EC 3.5.1.54
   3 H(+) + urea-1-carboxylate + H2O <=> 2 CO(2) + 2 NH4(+)  (intracellular)
   Genes: Clole_0432 or MetaCyc_GIWK_485_MONOMER
   KEGG R00005

Subsystem: Atrazine degradation